# Riboflavin metabolism - Microbacterium sp. CGR1
KEGG pathway mim00740
Organism: Microbacterium sp. CGR1 (Prokaryotes > Bacteria > Actinomycetota > Microbacterium)
The steps and any description are KEGG's general ones. This genome's genes are matched to them by orthology.
Class: Metabolism > Metabolism of cofactors and vitamins

## Riboflavin biosynthesis, plants and bacteria, GTP => riboflavin/FMN/FAD (module M00125, complete in this genome)
Step 1: GTP => 2,5-Diamino-6-(5-phospho-D-ribosylamino)pyrimidin-4(3H)-one. GTP + 4 H2O <=> Formate + 2,5-Diamino-6-(5-phospho-D-ribosylamino)pyrimidin-4(3H)-one + 2 Orthophosphate (R00425, EC 3.5.4.25). Catalysed by GTP cyclohydrolase II: AKG07_12140; 3,4-dihydroxy 2-butanone 4-phosphate synthase / GTP cyclohydrolase II: AKG07_00545.
Step 2: 2,5-Diamino-6-(5-phospho-D-ribosylamino)pyrimidin-4(3H)-one => 5-Amino-6-(5'-phosphoribosylamino)uracil. 2,5-Diamino-6-(5-phospho-D-ribosylamino)pyrimidin-4(3H)-one + H2O <=> 5-Amino-6-(5'-phosphoribosylamino)uracil + Ammonia (R03459, EC 3.5.4.26). Catalysed by diaminohydroxyphosphoribosylaminopyrimidine deaminase / 5-amino-6-(5-phosphoribosylamino)uracil reductase: AKG07_00555.
Step 3: 5-Amino-6-(5'-phosphoribosylamino)uracil => 5-Amino-6-(5'-phospho-D-ribitylamino)uracil. 5-Amino-6-(5'-phospho-D-ribitylamino)uracil + NADP+ <=> 5-Amino-6-(5'-phosphoribosylamino)uracil + NADPH + H+ (R03458, EC 1.1.1.193). Catalysed by diaminohydroxyphosphoribosylaminopyrimidine deaminase / 5-amino-6-(5-phosphoribosylamino)uracil reductase: AKG07_00555.
Step 4: 5-Amino-6-(5'-phospho-D-ribitylamino)uracil => 5-Amino-6-(1-D-ribitylamino)uracil. Reaction R07280. No gene is listed for this step.
Step 5: New starting compound: D-Ribulose 5-phosphate => L-3,4-Dihydroxybutan-2-one 4-phosphate. D-Ribulose 5-phosphate <=> L-3,4-Dihydroxybutan-2-one 4-phosphate + Formate (R07281, EC 4.1.99.12). Catalysed by 3,4-dihydroxy 2-butanone 4-phosphate synthase / GTP cyclohydrolase II: AKG07_00545.
Step 6: 5-Amino-6-(1-D-ribitylamino)uracil + L-3,4-Dihydroxybutan-2-one 4-phosphate => 6,7-Dimethyl-8-(D-ribityl)lumazine. 5-Amino-6-(1-D-ribitylamino)uracil + L-3,4-Dihydroxybutan-2-one 4-phosphate <=> 6,7-Dimethyl-8-(D-ribityl)lumazine + 2 H2O + Orthophosphate (R04457, EC 2.5.1.78). Catalysed by 6,7-dimethyl-8-ribityllumazine synthase: AKG07_00540.
Step 7: 6,7-Dimethyl-8-(D-ribityl)lumazine => Riboflavin. 2 6,7-Dimethyl-8-(D-ribityl)lumazine <=> Riboflavin + 5-Amino-6-(1-D-ribitylamino)uracil (R00066, EC 2.5.1.9). Catalysed by riboflavin synthase: AKG07_00550.
Step 8: Riboflavin => FMN. ATP + Riboflavin <=> ADP + FMN (R00549, EC 2.7.1.26). Catalysed by riboflavin kinase / FMN adenylyltransferase: AKG07_02380.
Step 9: FMN => FAD. ATP + FMN <=> Diphosphate + FAD (R00161, EC 2.7.7.2). Catalysed by riboflavin kinase / FMN adenylyltransferase: AKG07_02380.

## Further reactions
- FMN => Reduced FMN. Reduced FMN + NADP+ <=> FMN + NADPH + H+ (R05706, EC 1.5.1.38). Catalysed by FMN reductase: AKG07_02495, AKG07_07285.
- Dimethylallyl diphosphate => Dimethylallyl phosphate. Dimethylallyl diphosphate + H2O <=> Dimethylallyl phosphate + Orthophosphate (R12896, EC 3.6.1.-). Catalysed by ADP-ribose diphosphatase: AKG07_05725.
- Prenol => Dimethylallyl phosphate. Prenol + ATP <=> Dimethylallyl phosphate + ADP (R12897, EC 2.7.1.-). Catalysed by hydroxyethylthiazole kinase: AKG07_06550.

## Modules complete in this genome
- Riboflavin biosynthesis, plants and bacteria, GTP => riboflavin/FMN/FAD (M00125)
